One subsystem of AGORA 1.03 Fusobacterium gonidiaformans 3-1-5R, a genome-scale metabolic model of Fusobacterium gonidiaformans 3-1-5R: 14 reactions and 7 genes.

1. 3-aminobutyryl-CoA ammonia-lyase
   L-3-Aminobutyryl-CoA + H+ → crotonoyl-CoA(4-) + Ammonium  (cytosol)

2. 6-Amino-2-oxohexanoate cyclation
   6-amino-2-oxohexanoic acid ⇌ 1-piperideine-2-carboxylate + H2O  (cytosol)

3. N-acetyl-L,L-diaminopimelate deacetylase, EC 3.5.1.47
   H2O + N6-Acetyl-LL-2,6-diaminoheptanedioate ⇌ LL-2,6-Diaminoheptanedioate + acetate  (cytosol)
   Genes: 469605.3.peg.318 or 469605.3.peg.370

4. diaminopimelate epimerase, EC 5.1.1.7
   LL-2,6-Diaminoheptanedioate ⇌ meso-2,6-Diaminoheptanedioate  (cytosol)
   Genes: 469605.3.peg.584

5. L-2-Amino-6-oxopimelate conversion to 2,3,4,5-Tetrahydrodipicolinate (spontaneous)
   L-2-Amino-6-oxopimelate → H2O + H+ + 2,3,4,5-Tetrahydrodipicolinate  (cytosol)

6. Lysine 2,3-aminomutase (EC 5.4.3.2)
   L-lysinium(1+) ⇌ (3S)-3,6-Diaminohexanoate  (cytosol)
   Genes: 469605.3.peg.720

7. (3S)-3,6-Diaminohexanoate 5,6-aminomutase
   (3S)-3,6-Diaminohexanoate ⇌ (3S,5S)-3,5-Diaminocaproate  (cytosol)
   Genes: 469605.3.peg.723 and 469605.3.peg.724

8. L-3,5-diaminohexanoate dehydrogenase
   (3S,5S)-3,5-Diaminocaproate + H2O + NAD+ ⇌ 3-keto-5-aminohexanoate + 2 H+ + NADH + Ammonium  (cytosol)

9. lysine decarboxylase, EC 4.1.1.18
   H+ + L-lysinium(1+) → 1,5-Diaminopentane + CO2  (cytosol)
   Genes: 469605.3.peg.4

10. Cadaverine aminotranferase
   1,5-Diaminopentane + 2-Oxoglutarate → L-glutamate(1-) + H2O + H+ + Piperideine  (cytosol)

11. 5-aminopentanoate:2-oxoglutarate aminotransferase, EC 2.6.1.48
   5-Aminopentanoate + 2-Oxoglutarate ⇌ L-glutamate(1-) + 5-Oxopentanoate  (cytosol)

12. glutarate-semialdehyde:NAD+ oxidoreductase, EC 1.2.1.20
   H2O + NAD+ + 5-Oxopentanoate ⇌ Glutarate + 2 H+ + NADH  (cytosol)

13. glutaryl-CoA synthetase, EC 6.2.1.6
   ATP + CoA + Glutarate → ADP + glutaryl-CoA(5-) + phosphate  (cytosol)

14. Piperideine dehydrogenase, EC 1.5.1
   2 H2O + NAD+ + Piperideine → 5-Aminopentanoate + H+ + NADH  (cytosol)

Genes: 469605.3.peg.723, 469605.3.peg.724, 469605.3.peg.318, 469605.3.peg.370, 469605.3.peg.584, 469605.3.peg.720, 469605.3.peg.4

Subsystem: Lysine metabolism